One subsystem of Model Exported from COBRA Toolbox (emilpaulitz/PCM), a genome-scale metabolic model of Arabidopsis thaliana: 4 reactions and 12 genes.

- Nicotinamide adenine dinucleotide - reduced + CO2, carbon dioxide + 2 H+, proton + 2-Oxobutanoate ⇌ Nicotinamide adenine dinucleotide + D-erythro-3-Methylmalate in the chloroplast. (2R,3S)-3-methylmalate:NAD+ oxidoreductase (EC 1.1.1.85), encoded by IMD1 or IMD3 or IMD2.
- (R)-2-Methylmalate → H2O, water + 2-Methylmaleate in the chloroplast. (R)-2-methylmalate hydro-lyase (2-methylmaleate-forming) (EC 4.2.1.35), encoded by GRMZM5G840002_T02.CDS or GRMZM2G010044_T03.CDS or GRMZM2G370852_T01.CDS or GRMZM2G010044_T02.CDS or GRMZM2G370852_T03.CDS or GRMZM2G010044_T01.CDS or GRMZM2G010044_T04.CDS or GRMZM5G840002_T03.CDS or GRMZM5G840002_T01.CDS. Evidence and GPR from Uniprot or BRENDA
- H2O, water + 2-Methylmaleate → D-erythro-3-Methylmalate in the chloroplast. 2-methylmaleate hydratase; (EC 4.2.1.35), encoded by GRMZM5G840002_T02.CDS or GRMZM2G370852_T03.CDS or GRMZM2G010044_T01.CDS or GRMZM2G370852_T01.CDS or GRMZM5G840002_T03.CDS or GRMZM5G840002_T01.CDS. Evidence and GPR from Uniprot or BRENDA
- H2O, water + Pyruvate + [FA0705] CoA 2:0 [Acetyl coenzyme A] + H+, proton → Coenzyme A + (R)-2-Methylmalate in the chloroplast. rxn05109 (EC 2.3.3.21), encoded by unknown gene. Evidence and GPR from Uniprot or BRENDA

Genes: IMD1, IMD3, IMD2, GRMZM5G840002_T02.CDS, GRMZM2G010044_T03.CDS, GRMZM2G370852_T01.CDS, GRMZM2G010044_T02.CDS, GRMZM2G370852_T03.CDS, GRMZM2G010044_T01.CDS, GRMZM2G010044_T04.CDS, GRMZM5G840002_T03.CDS, GRMZM5G840002_T01.CDS

Subsystem: C5-Branched dibasic acid metabolism